Zeatin biosynthesis in Escherichia coli O157:H7 (strain EC4115 / EHEC)
Subsystem of Path2Models BMID000000141742, a genome-scale metabolic model of Escherichia coli O157:H7 (strain EC4115 / EHEC). It holds 1 reaction and 1 gene.
The model assigns no subsystems; reactions are grouped by the KEGG pathway of their KEGG reaction, so a group may be only a fragment of its pathway. Arrows are two-way because the pipeline did not curate directions.

1. delta2-isopentenyl-diphosphate:tRNA isopentenyltransferase (MNXR59223_i), EC 2.5.1.75, 2.5.1.8
   Dimethylallyl diphosphate + polynucleotide ⇌ diphosphate(3-) + tRNA containing 6-isopentenyladenosine  (intracellular)
   Genes: ECH74115_5687